Histidine metabolism in Escherichia coli W26
Subsystem of AGORA2 Escherichia coli W26, a genome-scale metabolic model of Escherichia coli W26, version 2.01. It holds 12 reactions and 9 genes.

1. ATP phosphoribosyltransferase (ATPPRT), EC 2.4.2.17
   ATP + 5-Phospho-alpha-D-ribose 1-diphosphate -> Diphosphate + 1-(5-Phosphoribosyl)-ATP  (cytosol)
   Genes: 1090926.6.2669_1.peg
   MetaNetX MNXR68424

2. phosphoribosyl-ATP pyrophosphatase (PRATPP), EC 3.6.1.31
   H2O + 1-(5-Phosphoribosyl)-ATP -> H+ + Diphosphate + 1-(5-Phosphoribosyl)-AMP  (cytosol)
   Genes: 1090926.6.2662_5_4.peg
   MetaNetX MNXR4426

3. phosphoribosyl-AMP cyclohydrolase (PRAMPC), EC 3.5.4.19
   H2O + 1-(5-Phosphoribosyl)-AMP -> 1-(5-Phosphoribosyl)-5-[(5-phosphoribosylamino)methylideneamino]imidazole-4-carboxamide  (cytosol)
   Genes: 1090926.6.2662_5_4.peg
   MetaNetX MNXR4424

4. 1-(5-phosphoribosyl)-5-[(5-phosphoribosylamino)methylideneamino)imidazole-4-carboxamide isomerase (PRMICI), EC 5.3.1.16
   1-(5-Phosphoribosyl)-5-[(5-phosphoribosylamino)methylideneamino]imidazole-4-carboxamide <-> 5-[(5-phospho-1-deoxyribulos-1-ylamino)methylideneamino]-1-(5-phosphoribosyl)imidazole-4-carboxamide  (cytosol)
   Genes: 1090926.6.2664_6.peg
   MetaNetX MNXR4439

5. Imidazole-glycerol-3-phosphate synthase (IG3PS), EC 2.4.2.-
   L-glutamine + 5-[(5-phospho-1-deoxyribulos-1-ylamino)methylideneamino]-1-(5-phosphoribosyl)imidazole-4-carboxamide -> 5-Amino-1-(5-Phospho-D-ribosyl)imidazole-4-carboxamide + D-erythro-1-(Imidazol-4-yl)glycerol 3-phosphate + L-glutamate + H+  (cytosol)
   Genes: 1090926.6.2665_7.peg
   MetaNetX MNXR31741

6. imidazoleglycerol-phosphate dehydratase (IGPDH), EC 4.2.1.19
   D-erythro-1-(Imidazol-4-yl)glycerol 3-phosphate -> H2O + 3-(Imidazol-4-yl)-2-oxopropyl phosphate  (cytosol)
   Genes: 1090926.6.2666_11_8.peg
   MetaNetX MNXR3090

7. Histidinol-phosphate aminotransferase (EC 2.6.1.9) (HSTPTr)
   2-Oxoglutarate + L-Histidinol phosphate <-> L-glutamate + 3-(Imidazol-4-yl)-2-oxopropyl phosphate  (cytosol)
   Genes: 1090926.6.2667_9.peg
   MetaNetX MNXR31722

8. histidinol-phosphatase (HISTP), EC 3.1.3.15
   H2O + L-Histidinol phosphate -> L-Histidinol + phosphate  (cytosol)
   Genes: 1090926.6.2666_11_8.peg
   MetaNetX MNXR2969

9. histidinol dehydrogenase (HISTD), EC 1.1.1.23
   H2O + L-Histidinol + 2 NAD+ -> 3 H+ + L-histidine + 2 NADH  (cytosol)
   Genes: 1090926.6.2668_15.peg
   MetaNetX MNXR2968

10. L-histidinol:NAD+ oxidoreductase (HISTDOX)
   L-Histidinol + NAD+ <-> H+ + L-Histidinal + NADH  (cytosol)
   Genes: ECW26_RS09625
   MetaNetX MNXR58251

11. L-histidinal:NAD+ oxidoreductase (HISTLOX)
   H2O + L-Histidinal + NAD+ -> 2 H+ + L-histidine + NADH  (cytosol)
   Genes: ECW26_RS09625
   MetaNetX MNXR59227

12. iad[c] amidohydrolase (INHINDH), EC 3.5.1.4
   H2O + Indole-3-acetamide -> indole-3-acetate + Ammonium  (cytosol)
   Genes: ECW26_RS08925
   MetaNetX MNXR81679

Genes: 1090926.6.2669_1.peg, 1090926.6.2668_15.peg, ECW26_RS09625, 1090926.6.2666_11_8.peg, 1090926.6.2667_9.peg, 1090926.6.2665_7.peg, ECW26_RS08925, 1090926.6.2662_5_4.peg, 1090926.6.2664_6.peg